Staphylococcus aureus infection - Staphylococcus aureus RF122
KEGG pathway sab05150
Organism: Staphylococcus aureus RF122 (Prokaryotes > Bacteria > Bacilli > Staphylococcus)
Genes are placed on KEGG's reference pathway by orthology. The organism may not use every step.
Class: Human Diseases > Infectious disease: bacterial

[Genes]
clfB (SAB2505c): clumping factor B [K14192]
isdB (SAB0994c): cell surface transferrin-binding protein [K14193]
SAB0513: Ser-Asp rich fibrinogen-binding/bone sialoprotein-binding protein [K14194]
sbi (SAB2298): immunoglobulin G-binding protein [K14197]
SAB0168c: hyothetical protein [K14199]
SAB1022: probable fibrinogen-binding protein precursor [K14199]
fib (SAB1021): fibrinogen-binding protein [K14200]
clfA (SAB0744): truncated clumping factor [K14201]
set5 (SAB0380): staphylococcal exotoxin 5 [K23586]
SAB1019c: hypothetical protein [K14203]
set7 (SAB0379): staphylococcal exotoxin 7 [K23587]
set1 (SAB0386): staphylococcal exotoxin 1 [K23587]
SAB1873c: cell surface protein [K14204]
SAB0846: conserved hypothetical protein [K14204]
SAB0610: ATP-binding ABC transport protein [K19079]
SAB0611: ABC transporter permease [K19080]
dltA (SAB0798): D-alanine-D-alanyl carrier protein ligase [K03367; EC 6.1.1.13]
dltB (SAB0799): D-alanine lipoteichoic acid and wall teichoic acid esterification protein [K03739]
dltC (SAB0800): D-alanyl carrier protein [K14188; EC 6.1.1.13]
dltD (SAB0801): D-alanine lipoteichoic acid and wall teichoic acid esterification secreted protein [K03740]
mprF (SAB1216): probable membrane protein [K14205; EC 2.3.2.3]
aur (SAB2512c): zinc metalloproteinase aureolysin [K01401; EC 3.4.24.29]
SAB0782: leukocidin chain lukM precursor [K11038]
SAB0783: Panton-Valentine leukocidin LukF-PV chain precursor [K11038]
lukD (SAB1686c): leukotoxin D subunit [K11038]
lukE (SAB1687c): leukotoxin E subunit [K11038]
SAB1875c: probable leukocidin F subunit [K11038]
SAB1876c: probable leukocidin S subunit [K11038]
hlgA (SAB2300): gamma-hemolysin component A precursor [K11038]
hlgC (SAB2301): gamma-hemolysin component C [K11038]
hlgB (SAB2302): gamma-hemolysin component B [K11038]
sen (SAB1697c): enterotoxin N [K11040]
sec-variant (SAB1698c): enterotoxin type C variant [K11040]
sei (SAB1699c): enterotoxin I [K11040]
seo (SAB1701c): enterotoxin O [K11040]
sec-bov (SAB0363): staphylococcal enterotoxin C-bovine [K11040]
sel (SAB0364c): staphylococcal enterotoxin L [K11040]
seg (SAB1696c): enterotoxin G [K11040]
SAB2421c: hypothetical protein [K11040]
SAB0026: probable enterotoxin protein [K11040]
tsst-1 (SAB0360c): toxic shock syndrome toxin-1 [K11043]
SAB1037c: probable exfoliative toxin [K11041]
